One subsystem of AGORA2 Coprobacillus sp D7, a genome-scale metabolic model of Coprobacillus sp D7, version 2.01: 19 reactions and 15 genes.

- 5 Methyltetrahydropteroyltri L glutamate + S-Adenosyl-L-homocysteine + H+ <=> S-Adenosyl-L-methionine + Tetrahydropteroyltri L glutamate in the cytosol. Methyltransferase (EC 2.1.1.-), encoded by 556270.3.peg.1142. MetaNetX MNXR29256.
- S-Adenosyl-L-homocysteine + H2O <=> Adenine + S-Ribosyl-L-homocysteine in the cytosol. S-adenosylhomocysteine nucleosidase reversible (EC 3.2.2.9), encoded by 556270.3.peg.3041. MetaNetX MNXR579.
- S-Ribosyl-L-homocysteine => 4,5-dihydroxy-2,3-pentanedione + L-homocysteine in the cytosol. S-ribosylhomocysteine cleavage enzyme (EC 4.4.1.21), encoded by 556270.3.peg.1645. MetaNetX MNXR4623.
- O-Acetyl-L-homoserine + Reduced thioredoxin + thiosulfate(2-) <=> Acetate + H+ + L-homocysteine + Sulfite + Oxidized thioredoxin in the cytosol. O-Acetyl-L-homoserine acetate-lyase (EC 2.5.1.49), encoded by 556270.3.peg.2844 or 556270.3.peg.864. MetaNetX MNXR93985.
- O-Acetyl-L-serine + Reduced thioredoxin + thiosulfate(2-) <=> Acetate + L-cysteine + H+ + Sulfite + Oxidized thioredoxin in the cytosol. cysteine synthase (Thiosulfate) (EC 2.5.1.47), encoded by 556270.3.peg.2836 and 556270.3.peg.2837. MetaNetX MNXR82091.
- L-cysteine + H2O => Hydrogen sulfide + Ammonium + Pyruvate in the cytosol. Cysteine Desulfhydrase (EC 4.4.1.1), encoded by 556270.3.peg.173. MetaNetX MNXR82085.
- O-Acetyl-L-homoserine + Hydrogen sulfide => Acetate + H+ + L-homocysteine in the cytosol. O-acetylhomoserine (thiol)-lyase (EC 2.5.1.49), encoded by 556270.3.peg.2844 or 556270.3.peg.864. MetaNetX MNXR30666.
- 5-Methyltetrahydrofolate + L-homocysteine => H+ + L-methionine + 5,6,7,8-Tetrahydrofolate in the cytosol. Methionine Synthase (EC 2.1.1.13), encoded by 556270.3.peg.1256 and 556270.3.peg.1257. Rhea 11175; KEGG R00946; MetaNetX MNXR101481.
- ATP + H2O + L-methionine => S-Adenosyl-L-methionine + phosphate + Diphosphate in the cytosol. Methionine Adenosyltransferase (EC 2.5.1.6), encoded by 556270.3.peg.1373. Rhea 21083; KEGG R00177; MetaNetX MNXR101407.
- 5 Methyltetrahydropteroyltri L glutamate + L-homocysteine => L-methionine + Tetrahydropteroyltri L glutamate in the cytosol. 5 methyltetrahydropteroyltriglutamate homocysteine S methyltransferase (EC 2.1.1.14), encoded by 556270.3.peg.1142. MetaNetX MNXR7613.
- O-Acetyl-L-serine + Hydrogen sulfide => Acetate + L-cysteine + H+ in the cytosol. cysteine synthase (EC 2.5.1.47), encoded by 556270.3.peg.2836 and 556270.3.peg.2837. MetaNetX MNXR30965.
- O-Acetyl-L-homoserine + L-cysteine => Acetate + L-cystathionine + H+ in the cytosol. O-Acetyl-L-homoserine succinate-lyase (adding cysteine) (EC 2.5.1.48), encoded by 556270.3.peg.719. MetaNetX MNXR79604.
- L-cystathionine + H2O => L-homocysteine + Ammonium + Pyruvate in the cytosol. cystathionine b-lyase (EC 4.4.1.8), encoded by 556270.3.peg.173. MetaNetX MNXR93712.
- L-cysteine + O-Succinyl-L-homoserine <=> L-cystathionine + H+ + Succinate in the cytosol. O-succinylhomoserine lyase reversible (EC 4.2.99.9), encoded by 556270.3.peg.719. MetaNetX MNXR15065.
- Hydrogen sulfide + O-Succinyl-L-homoserine => H+ + L-homocysteine + Succinate in the cytosol. O-succinylhomoserine lyase (H2S), irreversible (EC 4.2.99.9), encoded by 556270.3.peg.2844 or 556270.3.peg.864. MetaNetX MNXR32404.
- L-homoserine + Succinyl-CoA => CoA + O-Succinyl-L-homoserine in the cytosol. homoserine O-succinyltransferase (EC 2.3.1.46), encoded by 556270.3.peg.3282. MetaNetX MNXR3051.
- H2O + O-Succinyl-L-homoserine => 2-Oxobutanoate + H+ + Ammonium + Succinate in the cytosol. O-succinylhomoserine lyase (elimination), encoded by 556270.3.peg.719.
- Acetyl-CoA + L-serine => O-Acetyl-L-serine + CoA in the cytosol. Serine acetyltransferase (EC 2.3.1.30), encoded by 556270.3.peg.438. MetaNetX MNXR4808.
- L-serine => Ammonium + Pyruvate in the cytosol. L-Serine Ammonia-Lyase Ec:4.3.1.17, encoded by 556270.3.peg.1308. MetaNetX MNXR84190.

Subsystem: Methionine and cysteine metabolism